# Terpenoid backbone biosynthesis - Enterobacter sp. JBIWA008
KEGG pathway env00900
Organism: Enterobacter sp. JBIWA008 (Prokaryotes > Bacteria > Enterobacteria > Enterobacter)
Derived from the reference map by orthology, which does not show that the pathway is active here.
Only part of this genome's gene assignments is listed here.
Class: Metabolism > Metabolism of terpenoids and polyketides

Terpenoids, also known as isoprenoids, are a large class of natural products consisting of isoprene (C5) units. There are two biosynthetic pathways, the mevalonate pathway and the non-mevalonate pathway or the MEP/DOXP pathway, for the terpenoid building blocks: isopentenyl diphosphate (IPP) and dimethylallyl diphosphate (DMAPP). The action of prenyltransferases then generates higher-order building blocks: geranyl diphosphate (GPP), farsenyl diphosphate (FPP), and geranylgeranyl diphosphate (GGPP), which are the precursors of monoterpenoids (C10), sesquiterpenoids (C15), and diterpenoids (C20), respectively. Condensation of these building blocks gives rise to the precursors of sterols (C30) and carotenoids (C40). The MEP/DOXP pathway is absent in higher animals and fungi, but in green plants the MEP/DOXP and mevalonate pathways co-exist in separate cellular compartments. The MEP/DOXP pathway, operating in the plastids, is responsible for the formation of essential oil monoterpenes and linalyl acetate, some sesquiterpenes, diterpenes, and carotenoids and phytol. The mevalonate pathway, operating in the cytosol, gives rise to triterpenes, sterols, and most sesquiterpenes.

C10-C20 isoprenoid biosynthesis, bacteria (module M00364, partly present):
1. Dimethylallyl diphosphate + Isopentenyl diphosphate => Geranyl diphosphate. Dimethylallyl diphosphate + Isopentenyl diphosphate <=> Diphosphate + Geranyl diphosphate (R01658, EC 2.5.1.1). Catalysed by farnesyl diphosphate synthase: ispA (KGP24_05235).
2. Geranyl diphosphate + Isopentenyl diphosphate => trans,trans-Farnesyl diphosphate. Geranyl diphosphate + Isopentenyl diphosphate <=> Diphosphate + trans,trans-Farnesyl diphosphate (R02003, EC 2.5.1.10). Catalysed by farnesyl diphosphate synthase: ispA.
3. trans,trans-Farnesyl diphosphate + Isopentenyl diphosphate => Geranylgeranyl diphosphate. Reaction R02061.

Further reactions:
1-Deoxy-D-xylulose 5-phosphate => 2-C-Methyl-D-erythritol 4-phosphate. 2-C-Methyl-D-erythritol 4-phosphate + NADP+ <=> 1-Deoxy-D-xylulose 5-phosphate + NADPH + H+ (R05688, EC 1.1.1.267). Catalysed by 1-deoxy-D-xylulose-5-phosphate reductoisomerase: ispC (KGP24_04190).
2-C-Methyl-D-erythritol 2,4-cyclodiphosphate => 1-Hydroxy-2-methyl-2-butenyl 4-diphosphate. 2-C-Methyl-D-erythritol 2,4-cyclodiphosphate + 2 Reduced ferredoxin <=> 1-Hydroxy-2-methyl-2-butenyl 4-diphosphate + H2O + 2 Oxidized ferredoxin (R08689, EC 1.17.7.1). Catalysed by (E)-4-hydroxy-3-methylbut-2-enyl-diphosphate synthase: ispG (KGP24_16830).
2-C-Methyl-D-erythritol 2,4-cyclodiphosphate => 1-Hydroxy-2-methyl-2-butenyl 4-diphosphate. 1-Hydroxy-2-methyl-2-butenyl 4-diphosphate + H2O + Oxidized flavodoxin <=> 2-C-Methyl-D-erythritol 2,4-cyclodiphosphate + Reduced flavodoxin (R10859, EC 1.17.7.3). Catalysed by (E)-4-hydroxy-3-methylbut-2-enyl-diphosphate synthase: ispG.
trans,trans-Farnesyl diphosphate => di-trans,poly-cis-Undecaprenyl diphosphate. trans,trans-Farnesyl diphosphate + 8 Isopentenyl diphosphate <=> di-trans,poly-cis-Undecaprenyl diphosphate + 8 Diphosphate (R06447, EC 2.5.1.31). Catalysed by undecaprenyl diphosphate synthase: ispU (KGP24_04195).
trans,trans-Farnesyl diphosphate => all-trans-Octaprenyl diphosphate. trans,trans-Farnesyl diphosphate + 5 Isopentenyl diphosphate <=> all-trans-Octaprenyl diphosphate + 5 Diphosphate (R09248, EC 2.5.1.90). Catalysed by octaprenyl-diphosphate synthase: ispB (KGP24_20675).

Modules complete in this genome:
C5 isoprenoid biosynthesis, non-mevalonate pathway (M00096)
